Glycosphingolipid metabolism in Homo sapiens
Subsystem of blankName (saracardoso/Metabolic_Models), a genome-scale metabolic model of Homo sapiens. It holds 21 reactions and 78 genes.

1. MAR00787, EC 3.2.1.45
   glucosylceramide pool + H2O => ceramide pool + glucose  (lysosome)
   Genes: GBA1 or SAPCD1

2. MAR00794, EC 3.1.6.2
   dehydroepiandrosterone sulfate + H2O => dehydroepiandrosterone + H+ + sulfate  (cytosol)
   Genes: STS

3. MAR00797, EC 3.1.4.12
   H2O + SM pool => ceramide pool + H+ + phosphocholine  (lysosome)
   Genes: SMPD3 or SMPD2 or SMPD4 or SMPD1 or ENPP7

4. MAR00808, EC 3.2.1.52
   globoside + H2O => globotriaosylceramide + N-acetylgalactosamine  (lysosome)
   Genes: HEXB or HEXD or HEXA

5. MAR00804, EC 3.2.1.52
   globotriaosylceramide + H2O => galactose + LacCer pool  (lysosome)
   Genes: HEXB or HEXD or HEXA

6. MAR00832, EC 3.2.1.23
   GM1 + H2O => galactose + GM2  (lysosome)
   Genes: LCT and GLB1L and GLB1 and TMPPE Closed in the default model.

7. MAR00835
   GM2 + GM2A => GM2A-GM2  (lysosome)
   Genes: GM2A

8. MAR00836, EC 3.2.1.52
   GM2A-GM2 + H2O => GM2A + GM3 + N-acetylgalactosamine  (lysosome)
   Genes: HEXB or HEXD or HEXA

9. MAR00826, EC 3.2.1.18
   GM3 + H2O => LacCer pool + N-acetylneuraminate  (lysosome)
   Genes: NEU2 or NEU3 or NEU4 or NEU1

10. MAR00914, EC 3.2.1.46
   H2O + psychosine => galactose + sphingosine  (lysosome)
   Genes: GALC
   Evidence: PMID 8281145

11. MAR00919, EC 2.4.1.45
   ceramide pool + UDP-galactose => D-galactosyl-N-acylsphingosine + H+ + UDP  (cytosol)
   Genes: UGT8
   Evidence: PMID 9125199, 423891, 423891, 423891, 9125199, 9125199

12. MAR00924, EC 2.4.1.-
   D-galactosyl-N-acylsphingosine + UDP-galactose => digalactosylceramide + H+ + UDP  (cytosol)
   Genes: GLT8D1 or B4GALT7 or PIGV or PIGB or POMGNT1 or B4GALT1 or UGGT2 or GALNTL5 or GALNT7 or B4GALT2 or A4GNT or B4GALT6 or PIGZ or GLT8D2 or B4GALT4 or GCNT7 or STT3A or UGGT1 or B4GALNT3 or PIGM or OGT or GBGT1 or B3GNT7 or B4GALT5 or B4GALT3 or B3GALT2 or B3GALNT2 or POGLUT1 or STT3B or B4GALNT2 or MGAT5B or B3GNT2 or B3GALT1 or FUT9 or POFUT3 or QTGAL or B3GNT4 or B3GNT5 or B3GNT8 or B3GNT3 or FUT7 or B4GALNT4 or B3GALT5 or B3GLCT or ALG1L1P or FUT4 or POFUT4 or B3GNT6 or GLT6D1 or MGAT4D or B3GNT9 or ALG1L2
   Evidence: PMID 7930586, 7930586, 7930586

13. MAR00920, EC 2.4.1.45
   ceramide pool + UDP-galactose => D-galactosyl-N-acylsphingosine + H+ + UDP  (Golgi apparatus)
   Genes: UGT8
   Evidence: PMID 9125199, 423891, 423891, 423891, 9125199, 9125199

14. MAR00925, EC 2.4.1.-
   D-galactosyl-N-acylsphingosine + UDP-galactose => digalactosylceramide + H+ + UDP  (Golgi apparatus)
   Genes: GLT8D1 or B4GALT7 or PIGV or PIGB or POMGNT1 or B4GALT1 or UGGT2 or GALNTL5 or GALNT7 or B4GALT2 or A4GNT or B4GALT6 or PIGZ or GLT8D2 or B4GALT4 or GCNT7 or STT3A or UGGT1 or B4GALNT3 or PIGM or OGT or GBGT1 or B3GNT7 or B4GALT5 or B4GALT3 or B3GALT2 or B3GALNT2 or POGLUT1 or STT3B or B4GALNT2 or MGAT5B or B3GNT2 or B3GALT1 or FUT9 or POFUT3 or QTGAL or B3GNT4 or B3GNT5 or B3GNT8 or B3GNT3 or FUT7 or B4GALNT4 or B3GALT5 or B3GLCT or ALG1L1P or FUT4 or POFUT4 or B3GNT6 or GLT6D1 or MGAT4D or B3GNT9 or ALG1L2
   Evidence: PMID 7930586, 7930586, 7930586 Closed in the default model.

15. MAR00921, EC 2.4.1.45
   ceramide pool + UDP-galactose => D-galactosyl-N-acylsphingosine + H+ + UDP  (endoplasmic reticulum)
   Genes: UGT8
   Evidence: PMID 9125199, 423891, 423891, 423891, 9125199, 9125199

16. MAR00926, EC 2.4.1.-
   glucosylceramide pool + UDP-galactose => H+ + LacCer pool + UDP  (cytosol)
   Genes: GLT8D1 or B4GALT7 or PIGV or PIGB or POMGNT1 or B4GALT1 or UGGT2 or GALNTL5 or GALNT7 or B4GALT2 or A4GNT or B4GALT6 or PIGZ or GLT8D2 or B4GALT4 or GCNT7 or STT3A or UGGT1 or B4GALNT3 or PIGM or OGT or GBGT1 or B3GNT7 or B4GALT5 or B4GALT3 or B3GALT2 or B3GALNT2 or POGLUT1 or STT3B or B4GALNT2 or MGAT5B or B3GNT2 or B3GALT1 or FUT9 or POFUT3 or QTGAL or B3GNT4 or B3GNT5 or B3GNT8 or B3GNT3 or FUT7 or B4GALNT4 or B3GALT5 or B3GLCT or ALG1L1P or FUT4 or POFUT4 or B3GNT6 or GLT6D1 or MGAT4D or B3GNT9 or ALG1L2
   Evidence: PMID 11172001, 11172001, 11172001 Closed in the default model.

17. N-Acylsphingosine Galactosyltransferase (MAR03248), EC 2.4.1.47
   UDP-galactose + ceramide pool => H+ + UDP + D-galactosyl-N-acylsphingosine  (extracellular)
   Evidence: PMID 423891, 9125199 Closed in the default model.

18. N-Acylsphingosine Galactosyltransferase (MAR03249), EC 2.4.1.47
   UDP-galactose + ceramide pool => H+ + UDP + D-galactosyl-N-acylsphingosine  (nucleus)
   Evidence: PMID 423891, 9125199 Closed in the default model.

19. MAR00790, EC 3.1.6.8
   H2O + sulfatide => D-galactosyl-N-acylsphingosine + H+ + sulfate  (lysosome)
   Genes: ARSD or ARSA or ARSL Closed in the default model.

20. MAR00792, EC 2.8.2.11
   D-galactosyl-N-acylsphingosine + PAPS => H+ + PAP + sulfatide  (lysosome)
   Genes: GAL3ST1 Closed in the default model.

21. MAR00793, EC 3.2.1.46
   D-galactosyl-N-acylsphingosine + H2O => ceramide pool + glucose  (lysosome)
   Genes: GALC

Genes: GBA1, SAPCD1, ARSD, ARSA, ARSL, GAL3ST1, GALC, STS, SMPD3, SMPD2, SMPD4, SMPD1, ENPP7, HEXB, HEXD, HEXA, NEU2, NEU3, NEU4, NEU1, LCT, GLB1L, GLB1, TMPPE, GM2A, UGT8, GLT8D1, B4GALT7, PIGV, PIGB, POMGNT1, B4GALT1, UGGT2, GALNTL5, GALNT7, B4GALT2, A4GNT, B4GALT6, PIGZ, GLT8D2, B4GALT4, GCNT7, STT3A, UGGT1, B4GALNT3, PIGM, OGT, GBGT1, B3GNT7, B4GALT5, B4GALT3, B3GALT2, B3GALNT2, POGLUT1, STT3B, B4GALNT2, MGAT5B, B3GNT2, B3GALT1, FUT9, POFUT3, QTGAL, B3GNT4, B3GNT5, B3GNT8, B3GNT3, FUT7, B4GALNT4, B3GALT5, B3GLCT, ALG1L1P, FUT4, POFUT4, B3GNT6, GLT6D1, MGAT4D, B3GNT9, ALG1L2